# De Novo Triacylglycerol Biosynthesis TG(14:1(9Z)/22:4(7Z,10Z,13Z,16Z)/20:3(8Z,11Z,14Z)) (SMP0032610, PW033510)

Organism: Homo sapiens
Category: Metabolite Pathway / Metabolic

## Summary
A triglyceride (TG, triacylglycerol, TAG, or triacylglyceride) is an ester derived from glycerol and three fatty acids. Triglycerides are the main constituents of body fat in humans and other animals, as well as vegetable fat. They are also present in the blood to enable the bidirectional transference of adipose fat and blood glucose from the liver, and are a major component of human skin oils. (Wikipedia) De novo biosynthesis of triglycerides is also known as the phosphatidic acid pathway, and it is mainly associated with the liver and adipose tissue. All membrane-localized enzymes are coloured dark green in the image. First, dihydroxyacetone phosphate (or glycerone phosphate) from glycolysis is used by the cytosolic enzyme glycerol-3-phosphate dehydrogenase [NAD(+)] to synthesize sn-glycerol 3-phosphate. Second, the mitochondrial outer membrane enzyme glycerol-3-phosphate acyltransferase esterifies an acyl-group to the sn-1 position of sn-glycerol 3-phosphate to form 1-acyl-sn-glycerol 3-phosphate (lysophosphatidic acid or LPA). The next three steps are localized to the endoplasmic reticulum membrane. The enzyme 1-acyl-sn-glycerol-3-phosphate acyltransferase converts LPA into phosphatidic acid (1,2-diacyl-sn-glycerol 3-phosphate) by esterifying an acyl-group to the sn-2 position of the glycerol backbone. Next, magnesium-dependent phosphatidate phosphatase catalyzes the conversion of phosphatidic acid into diacylglycerol. Last, the enzyme diacylglycerol O-acyltransferase synthesizes triacylglycerol from diacylglycerol and a fatty acyl-CoA.

## Reactions
1. NADH + Dihydroxyacetone phosphate + Hydrogen Ion => NAD + Glycerol 3-phosphate; enzyme: Glycerol-3-phosphate dehydrogenase [NAD(+)], cytoplasmic (GPD1)
2. Myristoleoyl-CoA + Glycerol 3-phosphate => Coenzyme A + LPA(14:1(9Z)/0:0); enzyme: Glycerol-3-phosphate acyltransferase 1, mitochondrial (GPAM)
3. LPA(14:1(9Z)/0:0) + Adrenoyl-CoA => Coenzyme A + PA(14:1(9Z)/22:4(7Z,10Z,13Z,16Z)); enzyme: 1-acyl-sn-glycerol-3-phosphate acyltransferase alpha (AGPAT1)
4. Water + PA(14:1(9Z)/22:4(7Z,10Z,13Z,16Z)) => DG(14:1(9Z)/22:4(7Z,10Z,13Z,16Z)/0:0) + Phosphate; enzyme: Phosphatidate phosphatase LPIN1 (LPIN1)
5. DG(14:1(9Z)/22:4(7Z,10Z,13Z,16Z)/0:0) + Dihomo-gamma-Linolenoyl-CoA => Coenzyme A + TG(14:1(9Z)/22:4(7Z,10Z,13Z,16Z)/20:3(8Z,11Z,14Z)); enzyme: Diacylglycerol O-acyltransferase 1 (DGAT1)

## Linked pathways
Glycolysis via Dihydroxyacetone phosphate

## Proteins
Glycerol-3-phosphate acyltransferase 1, mitochondrial (GPAM, Q9HCL2); Glycerol-3-phosphate dehydrogenase [NAD(+)], cytoplasmic (GPD1, P21695); 1-acyl-sn-glycerol-3-phosphate acyltransferase alpha (AGPAT1, Q99943); Diacylglycerol O-acyltransferase 1 (DGAT1, O75907); Phosphatidate phosphatase LPIN1 (LPIN1, Q14693)

## Metabolites
Adrenoyl-CoA; Coenzyme A; DG(14:1(9Z)/22:4(7Z,10Z,13Z,16Z)/0:0); Dihomo-gamma-Linolenoyl-CoA; Dihydroxyacetone phosphate; Glycerol 3-phosphate; Hydrogen Ion; LPA(14:1(9Z)/0:0); Myristoleoyl-CoA; NAD; NADH; PA(14:1(9Z)/22:4(7Z,10Z,13Z,16Z)); Phosphate; TG(14:1(9Z)/22:4(7Z,10Z,13Z,16Z)/20:3(8Z,11Z,14Z)); Water

## References
PMID 18238778, PMID 21873652, PMID 16214399, PMID 8944226, PMID 24549054, PMID 7772607, PMID 14702039, PMID 17974005